Generated from BioCyc Pathway/Genome Database (SystemsBioinformatics/pub-data): oleate beta-oxidation
Organism: an organism or community that the file does not name
11 reactions and 30 genes.
The model file names no subsystems; reactions are grouped by the subsystem or pathway that their identifiers have in BiGG, VMH, KEGG or MetaCyc, so a group may be only a fragment of its pathway.

1. RXN-14394, EC 2.3.1.16
   3-oxo-(5Z)-tetradecenoyl-CoA + CoA => (3Z)-dodec-3-enoyl-CoA + acetyl-CoA  (CCO-CYTOSOL)
   Genes: BP2759

2. RXN-17775, EC 1.3.8.-
   oleoyl-CoA + an oxidized electron-transfer flavoprotein + H+ => (2E,9Z)-octadecenoyl-CoA + a reduced electron-transfer flavoprotein  (CCO-CYTOSOL)
   Genes: (BP3191) or (BP3308) or (BP0310) or (BP0420) or (BP0421) or (BP0625) or (BP0634) or (BP0640) or (BP0652) or (BP0653) or (BP0670) or (BP0964) or (BP1445) or (BP2340)

3. RXN-17776, EC 4.2.1.17
   (2E,9Z)-octadecenoyl-CoA + H2O => (S)-3-hydroxy-(9Z)-octadecenoyl-CoA  (CCO-CYTOSOL)
   Genes: (BP3304) or (BP3277) or (BP3198) or (BP2677) or (BP2550) or (BP1808) or (BP1782) or (BP1702) or (BP0669) or (BP0635) or (BP0417) or (BP0309) or (BP0145) or (BP0029)

4. RXN-17777, EC 1.1.1.35
   NAD+ + (S)-3-hydroxy-(9Z)-octadecenoyl-CoA => NADH + H+ + 3-oxo-(9Z)-octadecenoyl-CoA  (CCO-CYTOSOL)
   Genes: BP1917

5. RXN-17778, EC 2.3.1.16
   3-oxo-(9Z)-octadecenoyl-CoA + CoA => (7Z)-hexadecenoyl-CoA + acetyl-CoA  (CCO-CYTOSOL)
   Genes: BP2759

6. RXN-17779, EC 1.3.8.-
   (7Z)-hexadecenoyl-CoA + an oxidized electron-transfer flavoprotein + H+ => (2E,7Z)-hexadecenoyl-CoA + a reduced electron-transfer flavoprotein  (CCO-CYTOSOL)
   Genes: (BP3191) or (BP3308) or (BP0310) or (BP0420) or (BP0421) or (BP0625) or (BP0634) or (BP0640) or (BP0652) or (BP0653) or (BP0670) or (BP0964) or (BP1445) or (BP2340)

7. RXN-17780, EC 4.2.1.17
   (2E,7Z)-hexadecenoyl-CoA + H2O => (S)-3-hydroxy-(7Z)-hexadecenoyl-CoA  (CCO-CYTOSOL)
   Genes: (BP0029) or (BP0145) or (BP0309) or (BP0417) or (BP0635) or (BP0669) or (BP1702) or (BP1782) or (BP1808) or (BP2550) or (BP2677) or (BP3198) or (BP3277) or (BP3304)

8. RXN-17781, EC 1.1.1.35
   (S)-3-hydroxy-(7Z)-hexadecenoyl-CoA + NAD+ => 3-oxo-(7Z)-hexadecenoyl-CoA + NADH + H+  (CCO-CYTOSOL)
   Genes: BP1917

9. RXN-17782, EC 2.3.1.16
   3-oxo-(7Z)-hexadecenoyl-CoA + CoA => (5Z)-tetradecenoyl-CoA + acetyl-CoA  (CCO-CYTOSOL)
   Genes: BP2759

10. RXN-17783, EC 1.3.8.-
   (5Z)-tetradecenoyl-CoA + an oxidized electron-transfer flavoprotein + H+ => (2E,5Z)-tetradecenoyl-CoA + a reduced electron-transfer flavoprotein  (CCO-CYTOSOL)
   Genes: (BP3191) or (BP3308) or (BP0310) or (BP0420) or (BP0421) or (BP0625) or (BP0634) or (BP0640) or (BP0652) or (BP0653) or (BP0670) or (BP0964) or (BP1445) or (BP2340)

11. RXN0-5393, EC 4.2.1.17
   (S)-3-hydroxy-(5Z)-tetradecenoyl-CoA <=> (2E,5Z)-tetradecenoyl-CoA + H2O  (CCO-CYTOSOL)
   Genes: (BP0029) or (BP0145) or (BP0309) or (BP0417) or (BP0635) or (BP0669) or (BP1702) or (BP1782) or (BP1808) or (BP2550) or (BP2677) or (BP3198) or (BP3277) or (BP3304)

Genes: BP1917, BP2759, BP3191, BP3308, BP0310, BP0420, BP0421, BP0625, BP0634, BP0640, BP0652, BP0653, BP0670, BP0964, BP1445, BP2340, BP0029, BP0145, BP0309, BP0417, BP0635, BP0669, BP1702, BP1782, BP1808, BP2550, BP2677, BP3198, BP3277, BP3304